One subsystem of 725.21 (emmamglass/PATHGENN), a genome-scale metabolic model of Haemophilus influenzae biotype aegyptius: 7 reactions and 11 genes.
The model file names no subsystems; reactions are grouped by the subsystem or pathway that their identifiers have in BiGG, VMH, KEGG or MetaCyc, so a group may be only a fragment of its pathway.
Identifiers like hif:HIBPF_10190 are KEGG genes, often of other species, which seem to stand in for this genome's matching genes.

- Phenylpyruvate + L-Glutamate <=> L-Phenylalanine + 2-Oxoglutarate in the cytosol. Phenylalanine Transaminase (EC 2.6.1.1, 2.6.1.5, 2.6.1.57), encoded by hif:HIBPF_10190 or hin:HI0470 or hif:HIBPF_11050.
- Caffeoyl-CoA + S-Adenosyl-L-methionine <=> Feruloyl-CoA + S-Adenosyl-homocysteine + H+ in the cytosol. Caffeoyl-CoA O-methyltransferase (EC 2.1.1.104), encoded by arb:A9P82_09350.
- 2-Phenylacetamide + H2O + H+ <=> NH3 + PACT in the cytosol. 2-phenylacetamide amidohydrolase (EC 3.5.1.4), encoded by vei:Veis_0353 or lagg:B0E33_10030.
- PACT + ATP + CoA => Phenylacetyl-CoA + PPi + AMP + 2 H+ in the cytosol. Phenylacetate-Coa Ligase (EC 6.2.1.30), encoded by dba:Dbac_1405 or dov:DSCO28_35770.
- H2O + 2 Chinone + Phenylacetyl-CoA <=> Phenylglyoxylyl-CoA + 2 Quinol in the cytosol. phenylacetyl-CoA:quinone oxidoreductase (EC 1.17.5.1), encoded by azo:azo1947 or shd:SUTH_01621.
- H2O + Phenylglyoxylyl-CoA => Benzoylformate + CoA + H+ in the cytosol. phenylglyoxylyl-CoA hydrolase (EC 3.1.2.25), encoded by azo:azo1947 or shd:SUTH_01621.
- (3S)-3-Hydroxyadipyl-CoA <=> 5-Carboxy-2-pentenoyl-CoA + H2O in the cytosol. 2,3-Dehydroadipyl-Coa Hydratase (EC 4.2.1.17), encoded by dex:HWD60_13890.

Subsystem: Phenylalanine metabolism